Lactobacillus nagelii DSM 13675 (Tjmoutinho/Lactobacillus): Glycerolipid metabolism
Organism: Liquorilactobacillus nagelii DSM 13675
5 reactions and 8 genes.
The model file names no subsystems; reactions are grouped by the subsystem or pathway that their identifiers have in BiGG, VMH, KEGG or MetaCyc, so a group may be only a fragment of its pathway.

1. glycerol:NAD+ 2-oxidoreductase, EC 1.1.1.6
   NAD + Glycerol ⇌ NADH + H+ + Glycerone  (cytosol)
   Genes: 1122150_._3_._peg_._2234 or 1122150_._3_._peg_._2234

2. ATP:glycerol 3-phosphotransferase, EC 2.7.1.30
   ATP + Glycerol ⇌ ADP + H+ + Glycerol-3-phosphate  (cytosol)
   Genes: 1122150_._3_._peg_._2375

3. Glycerol:NAD+ oxidoreductase, EC 1.1.1.-, 1.1.1.1, 1.1.1.21
   NAD + Glycerol ⇌ NADH + H+ + D-Glyceraldehyde  (cytosol)
   Genes: 1122150_._3_._peg_._1058 or 1122150_._3_._peg_._1799 or 1122150_._3_._peg_._663 or 1122150_._3_._peg_._710

4. propane-1,3-diol:NAD+ 1-oxidoreductase, EC 1.1.1.202
   NAD + 1,3-Propanediol ⇌ NADH + H+ + 3-Hydroxypropanal  (cytosol)
   Genes: 1122150_._3_._peg_._1066 or 1122150_._3_._peg_._1066

5. Digalactosyl-diacylglycerol galactohydrolase, EC 3.2.1.22
   H2O + DGDG ⇌ Galactose + MGDG  (cytosol)
   Genes: 1122150_._3_._peg_._1857